Path2Models BMID000000141493: Carbon fixation pathways in prokaryotes
Organism: Thermotoga lettingae (strain ATCC BAA-301 / DSM 14385 / TMO)
21 reactions and 48 genes.
The model assigns no subsystems; reactions are grouped by the KEGG pathway of their KEGG reaction, so a group may be only a fragment of its pathway. Arrows are two-way because the pipeline did not curate directions.

1. 2-oxoglutarate:ferredoxin oxidoreductase (decarboxylating) (MNXR3972_i), EC 1.2.7.3
   2 H(+) + CO(2) + 2 reduced ferredoxin + succinyl-CoA(5-) <-> CoA + 2 oxidized ferredoxin + 2-oxoglutarate  (intracellular)
   Genes: Tlet_0569 or Tlet_0570 or Tlet_0749 or Tlet_0750 or Tlet_0921 or Tlet_0922 or Tlet_1758 or Tlet_1759 or Tlet_1760 or Tlet_1761 or Tlet_0312

2. pyruvate:ferredoxin 2-oxidoreductase (CoA-acetylating) (MNXR56605_i), EC 1.2.7.-, 1.2.7.1
   H(+) + CO(2) + reduced ferredoxin + acetyl-CoA(4-) <-> CoA + oxidized ferredoxin + pyruvate  (intracellular)
   Genes: Tlet_1774 or Tlet_1775 or Tlet_1776 or Tlet_1777 or Tlet_0312 or Tlet_1141 or MetaCyc_GI64_580_MONOMER or MetaCyc_GI64_765_MONOMER or MetaCyc_GI64_1819_MONOMER or MetaCyc_GI64_1820_MONOMER

3. ATP:pyruvate,phosphate phosphotransferase (MNXR4389_i), EC 2.7.9.1
   pyruvate + ATP + phosphate <-> H(+) + diphosphate(3-) + AMP + phosphoenolpyruvate  (intracellular)
   Genes: Tlet_1413 or MetaCyc_GI64_1445_MONOMER

4. ATP:pyruvate,water phosphotransferase (MNXR4414_i), EC 2.7.9.2
   H2O + pyruvate + ATP <-> 2 H(+) + AMP + phosphoenolpyruvate + phosphate  (intracellular)
   Genes: Tlet_1962 or MetaCyc_GI64_1445_MONOMER

5. Pyruvate:carbon-dioxide ligase (ADP-forming) (MNXR4112_i), EC 6.4.1.1
   pyruvate + ATP + bicarbonate <-> H(+) + oxaloacetate + ADP + phosphate  (intracellular)
   Genes: Tlet_0266 or Tlet_0920

6. (S)-malate:NAD+ oxidoreductase (MNXR3464_i), EC 1.1.1.299, 1.1.1.37, 1.1.1.38
   H(+) + NADH(2-) + oxaloacetate <-> NAD(+) + (S)-malate  (intracellular)
   Genes: MetaCyc_GI64_471_MONOMER

7. (S)-malate hydro-lyase (fumarate-forming) (MNXR2338_i), EC 4.2.1.2
   H2O + fumarate(2-) <-> (S)-malate  (intracellular)
   Genes: Tlet_0917 or Tlet_0918 or MetaCyc_GI64_943_MONOMER

8. succinyl-CoA:malate CoA-transferase (MNXR14596_i), EC 2.8.3.-
   succinyl-CoA(5-) + (S)-malate <-> (S)-malyl-CoA + succinate(2-)  (intracellular)
   Genes: Tlet_1461 or Tlet_1462

9. (3S)-3-carboxy-3-hydroxypropanoyl-CoA glyoxylate-lyase (acetyl-CoA-forming) (MNXR7109_i), EC 4.1.3.24
   acetyl-CoA(4-) + glyoxylate <-> (S)-malyl-CoA  (intracellular)

10. Succinate:CoA ligase (ADP-forming) (MNXR4958_i), EC 6.2.1.4, 6.2.1.5
   ADP + phosphate + succinyl-CoA(5-) <-> CoA + succinate(2-) + ATP  (intracellular)
   Genes: Tlet_1461 or Tlet_1462

11. Succinate:(acceptor) oxidoreductase (MNXR55430_i), EC 1.3.5.1, 1.3.99.1
   H(+) + succinate(2-) + FAD <-> H(+) + FADH2 + fumarate(2-)  (intracellular)
   Genes: Tlet_1879

12. 5-methyltetrahydrofolate:NAD+ oxidoreductase (MNXR3644_i), EC 1.5.1.20
   H(+) + NADH(2-) + (6R)-5,10-methylenetetrahydrofolate <-> 5-methyltetrahydrofolate(2-) + NAD(+)  (intracellular)
   Genes: Tlet_1361 or MetaCyc_GI64_1392_MONOMER

13. Acetyl-CoA:acetyl-CoA C-acetyltransferase (MNXR341_i), EC 2.3.1.16, 2.3.1.9
   CoA + acetoacetyl-CoA(4-) <-> 2 acetyl-CoA(4-)  (intracellular)
   Genes: Tlet_1557

14. acetyl-CoA:phosphate acetyltransferase (MNXR4502_i), EC 2.3.1.8
   CoA + acetyl phosphate(2-) <-> acetyl-CoA(4-) + phosphate  (intracellular)
   Genes: Tlet_1595 or MetaCyc_GI64_1807_MONOMER

15. (R)-Methylmalonyl-CoA CoA-carbonylmutase (MNXR3604_i), EC 5.4.99.2
   succinyl-CoA(5-) <-> (R)-methylmalonyl-CoA(5-)  (intracellular)
   Genes: Tlet_0705 or Tlet_0706

16. ATP:acetate phosphotransferase (MNXR390_i), EC 2.7.2.1, 2.7.2.15
   acetyl phosphate(2-) + ADP <-> acetate + ATP  (intracellular)
   Genes: Tlet_0293 or MetaCyc_GI64_297_MONOMER

17. 5,10-methylenetetrahydrofolate:NADP+ oxidoreductase (MNXR3642_i), EC 1.5.1.5
   (6R)-5,10-methylenetetrahydrofolate + NADP(+) <-> (6R)-5,10-methenyltetrahydrofolate + NADPH  (intracellular)
   Genes: Tlet_1514 or MetaCyc_GI64_1551_MONOMER

18. 5,10-Methenyltetrahydrofolate 5-hydrolase (decyclizing) (MNXR3641_i), EC 3.5.4.9, 6.3.4.3
   H2O + (6R)-5,10-methenyltetrahydrofolate <-> H(+) + 10-formyltetrahydrofolate(2-)  (intracellular)
   Genes: Tlet_1514 or MetaCyc_GI64_1551_MONOMER

19. Formate:tetrahydrofolate ligase (ADP-forming) (MNXR2319_i), EC 3.5.4.9, 6.3.4.3
   ATP + formate + (6S)-5,6,7,8-tetrahydrofolate <-> 10-formyltetrahydrofolate(2-) + ADP + phosphate  (intracellular)
   Genes: Tlet_1513 or Tlet_0653 or Tlet_1909 or Tlet_1910 or MetaCyc_GI64_1550_MONOMER

20. (S)-3-Hydroxybutanoyl-CoA hydro-lyase (MNXR1863_i), EC 4.2.1.-, 4.2.1.116, 4.2.1.17, 4.2.1.55
   H2O + crotonoyl-CoA(4-) <-> (S)-3-hydroxybutanoyl-CoA(4-)  (intracellular)

21. citrate hydro-lyase (cis-aconitate-forming) (MNXR443_i), EC 4.2.1.3, 4.2.1.4
   H2O + cis-aconitate(3-) <-> citrate  (intracellular)

Genes: Tlet_1774, Tlet_1775, Tlet_1776, Tlet_1777, Tlet_0312, Tlet_1141, MetaCyc_GI64_580_MONOMER, MetaCyc_GI64_765_MONOMER, MetaCyc_GI64_1819_MONOMER, MetaCyc_GI64_1820_MONOMER, Tlet_0569, Tlet_0570, Tlet_0749, Tlet_0750, Tlet_0921, Tlet_0922, Tlet_1758, Tlet_1759, Tlet_1760, Tlet_1761, Tlet_1461, Tlet_1462, Tlet_0917, Tlet_0918, MetaCyc_GI64_943_MONOMER, Tlet_1557, Tlet_0705, Tlet_0706, Tlet_1595, MetaCyc_GI64_1807_MONOMER, Tlet_0293, MetaCyc_GI64_297_MONOMER, Tlet_1413, MetaCyc_GI64_1445_MONOMER, Tlet_1879, Tlet_1361, MetaCyc_GI64_1392_MONOMER, Tlet_1514, MetaCyc_GI64_1551_MONOMER, Tlet_1513, Tlet_0653, Tlet_1909, Tlet_1910, MetaCyc_GI64_1550_MONOMER, Tlet_0266, Tlet_0920, Tlet_1962, MetaCyc_GI64_471_MONOMER